One subsystem of AGORA 1.03 Ruminococcus torques L2-14, a genome-scale metabolic model of Ruminococcus torques L2-14: 127 reactions and 104 genes.

- (S)-propane-1,2-diol [extracellular space] <-> (S)-propane-1,2-diol [cytosol]. S-Propane-1,2-diol facilitated transport, no gene assigned.
- acetaldehyde [extracellular space] <-> acetaldehyde [cytosol]. Acetaldehyde Reversible Transport, no gene assigned.
- N-acetyl-D-glucosamine [extracellular space] + Phosphoenolpyruvate [cytosol] -> N-acetyl-D-glucosamine 6-phosphate(2-) [cytosol] + pyruvate [cytosol]. N-Acetyl-D-glucosamine transport via PEP:Pyr PTS, encoded by (657313.3.peg.1234 and 657313.3.peg.1629 and 657313.3.peg.776) or (657313.3.peg.1629 and 657313.3.peg.2618 and 657313.3.peg.776).
- acetate [extracellular space] + H+ [extracellular space] <-> acetate [cytosol] + H+ [cytosol]. Acetate Reversible Transport via Proton Symport, no gene assigned.
- Adenosylcobalamin [extracellular space] + ATP [cytosol] + H2O [cytosol] -> Adenosylcobalamin [cytosol] + ADP [cytosol] + H+ [cytosol] + phosphate [cytosol]. Adenosylcobalamin transport via ABC system, encoded by 657313.3.peg.2875 and 657313.3.peg.2876 and 657313.3.peg.2877.
- L-alanyl-L-aspartate [extracellular space] + ATP [cytosol] + H2O [cytosol] -> ADP [cytosol] + L-alanyl-L-aspartate [cytosol] + H+ [cytosol] + phosphate [cytosol]. L-alanyl-L-aspartate transport via ABC system, encoded by 657313.3.peg.676 and 657313.3.peg.677.
- L-alanyl-L-glutamine [extracellular space] + ATP [cytosol] + H2O [cytosol] -> ADP [cytosol] + L-alanyl-L-glutamine [cytosol] + H+ [cytosol] + phosphate [cytosol]. L-alanyl-L-glutamine transport via ABC system, encoded by 657313.3.peg.676 and 657313.3.peg.677.
- L-alanyl-L-glutamate [extracellular space] + ATP [cytosol] + H2O [cytosol] -> ADP [cytosol] + L-alanyl-L-glutamate [cytosol] + H+ [cytosol] + phosphate [cytosol]. L-alanyl-L-glutamate transport via ABC system, encoded by 657313.3.peg.676 and 657313.3.peg.677.
- L-alanylglycine [extracellular space] + ATP [cytosol] + H2O [cytosol] -> ADP [cytosol] + L-alanylglycine [cytosol] + H+ [cytosol] + phosphate [cytosol]. L-alanylglycine transport via ABC system, encoded by 657313.3.peg.676 and 657313.3.peg.677.
- L-alanyl-L-histidine [extracellular space] + ATP [cytosol] + H2O [cytosol] -> ADP [cytosol] + L-alanyl-L-histidine [cytosol] + H+ [cytosol] + phosphate [cytosol]. L-alanyl-L-histidine transport via ABC system, encoded by 657313.3.peg.676 and 657313.3.peg.677.
- L-alanyl-L-leucine [extracellular space] + ATP [cytosol] + H2O [cytosol] -> ADP [cytosol] + L-alanyl-L-leucine [cytosol] + H+ [cytosol] + phosphate [cytosol]. L-alanyl-L-leucine transport via ABC system, encoded by 657313.3.peg.676 and 657313.3.peg.677.
- L-alanyl-L-threonine [extracellular space] + ATP [cytosol] + H2O [cytosol] -> ADP [cytosol] + L-alanyl-L-threonine [cytosol] + H+ [cytosol] + phosphate [cytosol]. L-alanyl-L-threonine transport via ABC system, encoded by 657313.3.peg.676 and 657313.3.peg.677.
- L-alanine [extracellular space] + H+ [extracellular space] <-> L-alanine [cytosol] + H+ [cytosol]. L-Alanine Reversible Transport via Proton Symport, encoded by 657313.3.peg.2203.
- Allantoin [extracellular space] + H+ [extracellular space] <-> Allantoin [cytosol] + H+ [cytosol]. Allatoin transport in via proton symport, encoded by 657313.3.peg.2665 or 657313.3.peg.33.
- Arbutin [extracellular space] + Phosphoenolpyruvate [cytosol] -> Arbutin 6-phosphate [cytosol] + pyruvate [cytosol]. arbutin transport via PEP:Pyr PTS, encoded by (657313.3.peg.1234 and 657313.3.peg.1629 and 657313.3.peg.2650) or (657313.3.peg.1234 and 657313.3.peg.1629 and 657313.3.peg.2895) or (657313.3.peg.1629 and 657313.3.peg.2618 and 657313.3.peg.2650) or (657313.3.peg.1629 and 657313.3.peg.2618 and 657313.3.peg.2895).
- L-arabinose [extracellular space] + ATP [cytosol] + H2O [cytosol] -> ADP [cytosol] + L-arabinose [cytosol] + H+ [cytosol] + phosphate [cytosol]. L-arabinose transport via ABC system (EC 3.6.3.17), encoded by (657313.3.peg.2137 and 657313.3.peg.2138 and 657313.3.peg.2402 and 657313.3.peg.2403 and 657313.3.peg.2404 and 657313.3.peg.3112 and 657313.3.peg.3113) or 657313.3.peg.2252 or 657313.3.peg.238 or (657313.3.peg.2402 and 657313.3.peg.7 and 657313.3.peg.8).
- Arsenobetaine [extracellular space] + H+ [extracellular space] <-> Arsenobetaine [cytosol] + H+ [cytosol]. arsenobetaine transport in via proton symport, encoded by 657313.3.peg.1478.
- L-asparagine [extracellular space] + H+ [extracellular space] <-> L-asparagine [cytosol] + H+ [cytosol]. L-asparagine reversible transport via proton symport, no gene assigned.
- L-aspartate(1-) [extracellular space] + H+ [extracellular space] <-> L-aspartate(1-) [cytosol] + H+ [cytosol]. L-aspartate reversible transport via proton symport, no gene assigned.
- ATP [cytosol] + Biotin [extracellular space] + H2O [cytosol] -> ADP [cytosol] + Biotin [cytosol] + H+ [cytosol] + phosphate [cytosol]. Biotin transport via ABC system, encoded by 657313.3.peg.2144.
- butyrate [extracellular space] + H+ [extracellular space] -> butyrate [cytosol] + H+ [cytosol]. Butyrate transport via proton symport, no gene assigned.
- ATP [cytosol] + calcium(2+) [extracellular space] + H2O [cytosol] -> ADP [cytosol] + calcium(2+) [cytosol] + H+ [cytosol] + phosphate [cytosol]. calcium transport via ABC system (EC 3.6.3, 3.6.3.8), no gene assigned.
- ATP [cytosol] + Cob(I)alamin [extracellular space] + H2O [cytosol] -> ADP [cytosol] + Cob(I)alamin [cytosol] + H+ [cytosol] + phosphate [cytosol]. Cob(1)alamin transport via ABC system (EC 3.6.3.33), encoded by 657313.3.peg.2875 and 657313.3.peg.2876 and 657313.3.peg.2877.
- ATP [cytosol] + Cob(II)alamin [extracellular space] + H2O [cytosol] -> ADP [cytosol] + Cob(II)alamin [cytosol] + H+ [cytosol] + phosphate [cytosol]. Cob(II)alamin transport via ABC system, encoded by 657313.3.peg.2875 and 657313.3.peg.2876 and 657313.3.peg.2877.
- ATP [cytosol] + Cadmium [cytosol] + H2O [cytosol] -> ADP [cytosol] + Cadmium [extracellular space] + H+ [cytosol] + phosphate [cytosol]. cadmium transport out via ABC system (EC 3.6.3.3, 3.6.3.46), encoded by 657313.3.peg.1029 or 657313.3.peg.223 or 657313.3.peg.2560 or 657313.3.peg.2726.
- cellobiose [extracellular space] + Phosphoenolpyruvate [cytosol] -> 6-Phospho-beta-D-glucosyl-(1,4)-D-glucose [cytosol] + pyruvate [cytosol]. cellobiose transport via PEPPyr PTS, encoded by 657313.3.peg.2883 and 657313.3.peg.2884 and 657313.3.peg.2885.
- ATP [cytosol] + L-cysteinylglycine [extracellular space] + H2O [cytosol] -> ADP [cytosol] + L-cysteinylglycine [cytosol] + H+ [cytosol] + phosphate [cytosol]. L-cysteinylglycine transport via ABC system, encoded by 657313.3.peg.676 and 657313.3.peg.677.
- CO2 [extracellular space] <-> CO2 [cytosol]. CO2 Transporter via Diffusion, no gene assigned.
- Co2+ [cytosol] <-> Co2+ [extracellular space]. cobalt transport in/out via permease (no H+), encoded by 657313.3.peg.2366.
- chromate [cytosol] + H+ [extracellular space] <-> chromate [extracellular space] + H+ [cytosol]. chromate transport out via proton antiport, encoded by 657313.3.peg.2871.
- cytosine [extracellular space] + H+ [extracellular space] -> cytosine [cytosol] + H+ [cytosol]. cytosine transport in via proton symport, encoded by 657313.3.peg.2665 or 657313.3.peg.33.
- L-cysteine [extracellular space] + H+ [extracellular space] <-> L-cysteine [cytosol] + H+ [cytosol]. L-cysteine reversible transport via proton symport, no gene assigned.
- D-alanine [extracellular space] + H+ [extracellular space] <-> D-alanine [cytosol] + H+ [cytosol]. D-Alanine Transport via Proton Symport, encoded by 657313.3.peg.2203.
- ATP [cytosol] + Dextrin [extracellular space] + H2O [cytosol] -> ADP [cytosol] + Dextrin [cytosol] + H+ [cytosol] + phosphate [cytosol]. Dextrin uptake via ABC transporter, no gene assigned.
- ATP [cytosol] + 2-deoxy-D-ribose [extracellular space] + H2O [cytosol] -> ADP [cytosol] + 2-deoxy-D-ribose [cytosol] + H+ [cytosol] + phosphate [cytosol]. Deoxyribose transport via ABC system, encoded by 657313.3.peg.719.
- etha [extracellular space] + H+ [extracellular space] -> Ethanolamine [cytosol] + H+ [cytosol]. Ethanolamine transport in via proton symport, encoded by 657313.3.peg.1183.
- ethanol [extracellular space] <-> ethanol [cytosol]. Ethanol Reversible Transport, no gene assigned.
- ATP [cytosol] + Fe2+ [extracellular space] + H2O [cytosol] -> ADP [cytosol] + Fe2+ [cytosol] + H+ [cytosol] + phosphate [cytosol]. iron (II) transport via ABC system, encoded by 657313.3.peg.1038 or 657313.3.peg.2554 or 657313.3.peg.385.
- ATP [cytosol] + Fe3+ [extracellular space] + H2O [cytosol] -> ADP [cytosol] + Fe3+ [cytosol] + H+ [cytosol] + phosphate [cytosol]. iron (III) transport via ABC system (EC 3.6.3.30), no gene assigned.
- Formate [extracellular space] + H+ [extracellular space] <-> Formate [cytosol] + H+ [cytosol]. formate transport in via proton symport, no gene assigned.
- D-Fructose [extracellular space] + Phosphoenolpyruvate [cytosol] -> D-Fructose 1-phosphate [cytosol] + pyruvate [cytosol]. D-fructose transport via PEP:Pyr PTS, encoded by (657313.3.peg.1234 and 657313.3.peg.1629 and 657313.3.peg.2222 and 657313.3.peg.2224) or (657313.3.peg.1234 and 657313.3.peg.1629 and 657313.3.peg.2534) or (657313.3.peg.1629 and 657313.3.peg.2222 and 657313.3.peg.2224 and 657313.3.peg.2618) or (657313.3.peg.1629 and 657313.3.peg.2534 and 657313.3.peg.2618).
- ATP [cytosol] + D-Galactose [extracellular space] + H2O [cytosol] -> ADP [cytosol] + D-Galactose [cytosol] + H+ [cytosol] + phosphate [cytosol]. D-galactose transport via ABC system (EC 3.6.3.17), no gene assigned.
- ATP [cytosol] + D-glucose [extracellular space] + H2O [cytosol] -> ADP [cytosol] + D-glucose [cytosol] + H+ [cytosol] + phosphate [cytosol]. D-glucose transport via ABC system (EC 3.6.3.17), encoded by (657313.3.peg.2137 and 657313.3.peg.2138 and 657313.3.peg.2402 and 657313.3.peg.2403 and 657313.3.peg.2404 and 657313.3.peg.3112 and 657313.3.peg.3113) or 657313.3.peg.2252 or 657313.3.peg.238 or (657313.3.peg.2402 and 657313.3.peg.7 and 657313.3.peg.8).
- D-glucose [extracellular space] + Phosphoenolpyruvate [cytosol] -> D-Glucose 6-phosphate [cytosol] + pyruvate [cytosol]. D-glucose transport via PEP:Pyr PTS, encoded by (657313.3.peg.1234 and 657313.3.peg.1629 and 657313.3.peg.450) or (657313.3.peg.1629 and 657313.3.peg.2618 and 657313.3.peg.450) or 657313.3.peg.450 or 657313.3.peg.796.
- L-glutamine [extracellular space] + H+ [extracellular space] <-> L-glutamine [cytosol] + H+ [cytosol]. L-glutamine reversible transport via proton symport, no gene assigned.
- L-glutamate(1-) [extracellular space] + H+ [extracellular space] <-> L-glutamate(1-) [cytosol] + H+ [cytosol]. L-glutamate transport via proton symport, reversible, encoded by 657313.3.peg.1018 or 657313.3.peg.1347 or 657313.3.peg.1892.
- ATP [cytosol] + Glycyl-L-asparagine [extracellular space] + H2O [cytosol] -> ADP [cytosol] + Glycyl-L-asparagine [cytosol] + H+ [cytosol] + phosphate [cytosol]. Glycyl-L-asparagine transport via ABC system, encoded by 657313.3.peg.676 and 657313.3.peg.677.
- ATP [cytosol] + Glycyl-L-aspartate [extracellular space] + H2O [cytosol] -> ADP [cytosol] + Glycyl-L-aspartate [cytosol] + H+ [cytosol] + phosphate [cytosol]. Glycyl-L-aspartate transport via ABC system, encoded by 657313.3.peg.676 and 657313.3.peg.677.
- glycine betaine [extracellular space] + H+ [extracellular space] <-> glycine betaine [cytosol] + H+ [cytosol]. Glycine betaine transport via proton symport, reversible, encoded by 657313.3.peg.1478.
- ATP [cytosol] + Glycerol 3-phosphate [extracellular space] + H2O [cytosol] -> ADP [cytosol] + Glycerol 3-phosphate [cytosol] + H+ [cytosol] + phosphate [cytosol]. sn-Glycerol 3-phosphate transport via ABC system (EC 3.6.3.20), encoded by 657313.3.peg.3015 and 657313.3.peg.3016 and 657313.3.peg.3017.
- ATP [cytosol] + Gly-Cys [extracellular space] + H2O [cytosol] -> ADP [cytosol] + Gly-Cys [cytosol] + H+ [cytosol] + phosphate [cytosol]. Gly-Cys ABC transporter, encoded by 657313.3.peg.676 and 657313.3.peg.677.
- ATP [cytosol] + Glycyl-L-glutamine [extracellular space] + H2O [cytosol] -> ADP [cytosol] + Glycyl-L-glutamine [cytosol] + H+ [cytosol] + phosphate [cytosol]. Glycyl-L-glutamine transport via ABC system, encoded by 657313.3.peg.676 and 657313.3.peg.677.
- ATP [cytosol] + Glycyl-L-glutamate [extracellular space] + H2O [cytosol] -> ADP [cytosol] + Glycyl-L-glutamate [cytosol] + H+ [cytosol] + phosphate [cytosol]. Glycyl-L-glutamate transport via ABC system, encoded by 657313.3.peg.676 and 657313.3.peg.677.
- Glycylleucine [extracellular space] + H+ [extracellular space] -> Glycylleucine [cytosol] + H+ [cytosol]. Transport of Glycylleucine by the Apical Pept1 Amino Acid Transporters, encoded by 657313.3.peg.676 and 657313.3.peg.677.
- ATP [cytosol] + Glycyl-L-methionine [extracellular space] + H2O [cytosol] -> ADP [cytosol] + Glycyl-L-methionine [cytosol] + H+ [cytosol] + phosphate [cytosol]. Glycyl-L-methionine transport via ABC system, encoded by 657313.3.peg.676 and 657313.3.peg.677.
- ATP [cytosol] + Glycylphenylalanine [extracellular space] + H2O [cytosol] -> ADP [cytosol] + Glycylphenylalanine [cytosol] + H+ [cytosol] + phosphate [cytosol]. Glycyl-L-phenylalanine transport via ABC system, encoded by 657313.3.peg.676 and 657313.3.peg.677.
- ATP [cytosol] + Glycylproline [extracellular space] + H2O [cytosol] -> ADP [cytosol] + Glycylproline [cytosol] + H+ [cytosol] + phosphate [cytosol]. Glycyl-L-proline transport via ABC system, encoded by 657313.3.peg.676 and 657313.3.peg.677.
- ATP [cytosol] + Glycyl-L-tyrosine [extracellular space] + H2O [cytosol] -> ADP [cytosol] + Glycyl-L-tyrosine [cytosol] + H+ [cytosol] + phosphate [cytosol]. Glycyl-L-tyrosine transport via ABC system, encoded by 657313.3.peg.676 and 657313.3.peg.677.
- Glycine [extracellular space] + H+ [extracellular space] <-> Glycine [cytosol] + H+ [cytosol]. Glycine Reversible Transport via Proton Symport, no gene assigned.
- H2O [extracellular space] <-> H2O [cytosol]. H2O Transport via Diffusion, no gene assigned.
- Hydrogen [cytosol] <-> Hydrogen [extracellular space]. hydrogen transport, no gene assigned.
- ATP [cytosol] + H2O [cytosol] + Hg2+ [cytosol] -> ADP [cytosol] + H+ [cytosol] + Hg2+ [extracellular space] + phosphate [cytosol]. Mercury (Hg+2) ABC transporter, encoded by 657313.3.peg.1029 or 657313.3.peg.223 or 657313.3.peg.2560 or 657313.3.peg.2726.
- H+ [extracellular space] + L-histidine [extracellular space] <-> H+ [cytosol] + L-histidine [cytosol]. L-histidine reversible transport via proton symport, no gene assigned.
- Hypoxanthine [extracellular space] <-> Hypoxanthine [cytosol]. Hypoxanthine Transport, encoded by 657313.3.peg.154.
- ATP [cytosol] + H2O [cytosol] + L-isoleucine [extracellular space] -> ADP [cytosol] + H+ [cytosol] + L-isoleucine [cytosol] + phosphate [cytosol]. L-isoleucine transport via ABC system, encoded by 657313.3.peg.1314 and 657313.3.peg.1315 and 657313.3.peg.1316 and 657313.3.peg.1317.
- ATP [cytosol] + H2O [cytosol] + Lactose [extracellular space] -> ADP [cytosol] + H+ [cytosol] + Lactose [cytosol] + phosphate [cytosol]. lactose transport via ABC system (import), no gene assigned.
- ATP [cytosol] + H2O [cytosol] + L-leucine [extracellular space] -> ADP [cytosol] + H+ [cytosol] + L-leucine [cytosol] + phosphate [cytosol]. L-leucine transport via ABC system, encoded by 657313.3.peg.1314 and 657313.3.peg.1315 and 657313.3.peg.1316 and 657313.3.peg.1317.
- H+ [extracellular space] + L-lysinium(1+) [cytosol] <-> H+ [cytosol] + L-lysinium(1+) [extracellular space]. L-lysine transport out via proton antiport reversible, encoded by 657313.3.peg.3122.
- H+ [extracellular space] + (S)-lactate [extracellular space] <-> H+ [cytosol] + (S)-lactate [cytosol]. L-Lactate Reversible Transport via Proton Symport, no gene assigned.
- ATP [cytosol] + H2O [cytosol] + Maltohexaose [extracellular space] -> ADP [cytosol] + H+ [cytosol] + Maltohexaose [cytosol] + phosphate [cytosol]. maltohexaose transport via ABC system, encoded by 657313.3.peg.2252.
- ATP [cytosol] + H2O [cytosol] + maltotriose [extracellular space] -> ADP [cytosol] + H+ [cytosol] + maltotriose [cytosol] + phosphate [cytosol]. Maltotriose transport via ABC system (EC 3.6.3), encoded by 657313.3.peg.2252.
- ATP [cytosol] + H2O [cytosol] + Maltose [extracellular space] -> ADP [cytosol] + H+ [cytosol] + Maltose [cytosol] + phosphate [cytosol]. maltose transport via ABC system (EC 3.6.3.19), encoded by (657313.3.peg.2137 and 657313.3.peg.2138 and 657313.3.peg.2402 and 657313.3.peg.2403 and 657313.3.peg.2404 and 657313.3.peg.3112 and 657313.3.peg.3113) or 657313.3.peg.2252 or 657313.3.peg.2252 or 657313.3.peg.238 or (657313.3.peg.2402 and 657313.3.peg.7 and 657313.3.peg.8).
- Maltose [extracellular space] + Phosphoenolpyruvate [cytosol] -> Maltose 6-phosphate [cytosol] + pyruvate [cytosol]. maltose transport via PEP:Pyr PTS, encoded by (657313.3.peg.1234 and 657313.3.peg.1629 and 657313.3.peg.796) or (657313.3.peg.1629 and 657313.3.peg.2618 and 657313.3.peg.796).
- ATP [cytosol] + H2O [cytosol] + mannotriose (beta-1,4) [extracellular space] -> ADP [cytosol] + H+ [cytosol] + mannotriose (beta-1,4) [cytosol] + phosphate [cytosol]. mannotriose transport via ABC transporter, no gene assigned.
- D-Mannose [extracellular space] + Phosphoenolpyruvate [cytosol] -> D-Mannose 6-phosphate [cytosol] + pyruvate [cytosol]. D-mannose transport via PEP:Pyr PTS, encoded by (657313.3.peg.1178 and 657313.3.peg.1179 and 657313.3.peg.1180 and 657313.3.peg.1181 and 657313.3.peg.1234 and 657313.3.peg.1236 and 657313.3.peg.1237 and 657313.3.peg.1238 and 657313.3.peg.1239 and 657313.3.peg.1629 and 657313.3.peg.2618) or (657313.3.peg.1178 and 657313.3.peg.1179 and 657313.3.peg.1180 and 657313.3.peg.1629 and 657313.3.peg.2618) or (657313.3.peg.1234 and 657313.3.peg.1236 and 657313.3.peg.1237 and 657313.3.peg.1238 and 657313.3.peg.1629).
- H+ [extracellular space] + Melibiose [extracellular space] <-> H+ [cytosol] + Melibiose [cytosol]. Melibiose transport in via symport, reversible, encoded by 657313.3.peg.2018.
- ATP [cytosol] + H2O [cytosol] + L-methionyl-L-alanine [extracellular space] -> ADP [cytosol] + H+ [cytosol] + L-methionyl-L-alanine [cytosol] + phosphate [cytosol]. L-methionyl-L-alanine transport via ABC system, encoded by 657313.3.peg.676 and 657313.3.peg.677.
- ATP [cytosol] + H2O [cytosol] + D-Methionine [extracellular space] -> ADP [cytosol] + H+ [cytosol] + D-Methionine [cytosol] + phosphate [cytosol]. D-methionine transport via ABC system, encoded by 657313.3.peg.681 and 657313.3.peg.682.
- ATP [cytosol] + H2O [cytosol] + L-Methionine Sulfoxide [extracellular space] -> ADP [cytosol] + H+ [cytosol] + L-Methionine Sulfoxide [cytosol] + phosphate [cytosol]. L-methionine S-oxide transport via ABC system, encoded by 657313.3.peg.681 and 657313.3.peg.682.
- ATP [cytosol] + H2O [cytosol] + L-methionine-R-sulfoxide [extracellular space] -> ADP [cytosol] + H+ [cytosol] + L-methionine-R-sulfoxide [cytosol] + phosphate [cytosol]. L-methionine R-oxide transport via ABC system, encoded by 657313.3.peg.681 and 657313.3.peg.682.
- ATP [cytosol] + H2O [cytosol] + L-methionine [extracellular space] -> ADP [cytosol] + H+ [cytosol] + L-methionine [cytosol] + phosphate [cytosol]. L-methionine transport via ABC system, encoded by 657313.3.peg.681 and 657313.3.peg.682.
- ATP [cytosol] + H2O [cytosol] + Mn2+ [extracellular space] -> ADP [cytosol] + H+ [cytosol] + Mn2+ [cytosol] + phosphate [cytosol]. manganese transport via ABC system (EC 3.6.3.35), no gene assigned.
- Nitrogen [extracellular space] <-> Nitrogen [cytosol]. Nitrogen transport, diffusion, no gene assigned.
- H+ [cytosol] + Nicotinate [cytosol] <-> H+ [extracellular space] + Nicotinate [extracellular space]. Nicotinic acid transport by proton symport reversible, no gene assigned.
- H+ [extracellular space] + Sodium [cytosol] <-> H+ [cytosol] + Sodium [extracellular space]. Sodium Proton Antiporter (H:Na Is 1:1), encoded by 657313.3.peg.1415 or 657313.3.peg.1415.
- Ammonium [extracellular space] <-> Ammonium [cytosol]. Transport of Ammonium ion, encoded by 657313.3.peg.441 or 657313.3.peg.70.
- O2 [extracellular space] <-> O2 [cytosol]. O2 Transport (Diffusion), no gene assigned.
- ATP [cytosol] + H2O [cytosol] + Lead [cytosol] -> ADP [cytosol] + H+ [cytosol] + Lead [extracellular space] + phosphate [cytosol]. Lead (Pb+2) ABC transporter, encoded by 657313.3.peg.1029 or 657313.3.peg.223 or 657313.3.peg.2560 or 657313.3.peg.2726.
- H+ [extracellular space] + L-phenylalanine [extracellular space] <-> H+ [cytosol] + L-phenylalanine [cytosol]. L-phenylalanine reversible transport via proton symport, no gene assigned.
- Pimelate [extracellular space] <-> Pimelate [cytosol]. pimelate transport via diffusion, reversible, encoded by 657313.3.peg.140.
- ATP [cytosol] + H2O [cytosol] + phosphate [extracellular space] -> ADP [cytosol] + H+ [cytosol] + 2 phosphate [cytosol]. phosphate transport via ABC system (EC 3.6.3.27), encoded by 657313.3.peg.2164 and 657313.3.peg.2165 and 657313.3.peg.2166 and 657313.3.peg.2167.
- 3 Sodium [extracellular space] + phosphate [extracellular space] -> 3 Sodium [cytosol] + phosphate [cytosol]. PIt7ir, encoded by 657313.3.peg.2897 or 657313.3.peg.430.
- Sodium [extracellular space] + (R)-Pantothenate [extracellular space] -> Sodium [cytosol] + (R)-Pantothenate [cytosol]. Pantothenate sodium symporter, no gene assigned.
- H+ [cytosol] + propionate [cytosol] <-> H+ [extracellular space] + propionate [extracellular space]. Propionate transport via proton symport reversible, no gene assigned.
- Sodium [extracellular space] + L-proline [extracellular space] <-> Sodium [cytosol] + L-proline [cytosol]. proline transporter, encoded by 657313.3.peg.807.
- Pyridoxamine [extracellular space] <-> Pyridoxamine [cytosol]. Transport of Pyridoxamine via Diffusion, encoded by 657313.3.peg.1417.
- Pyridoxine [extracellular space] <-> Pyridoxine [cytosol]. Transport of Pyridoxine via Diffusion, encoded by 657313.3.peg.1417.
- Pyridoxal [extracellular space] <-> Pyridoxal [cytosol]. Transport of Pyridoxal, encoded by 657313.3.peg.1417.
- H+ [extracellular space] + Riboflavin [extracellular space] <-> H+ [cytosol] + Riboflavin [cytosol]. riboflavin transport in via proton symport reversible, encoded by 657313.3.peg.2149.
- Phosphoenolpyruvate [cytosol] + Salicin [extracellular space] -> pyruvate [cytosol] + Salicin 6-phosphate [cytosol]. salicin transport via PEP:Pyr PTS, encoded by (657313.3.peg.1234 and 657313.3.peg.1629 and 657313.3.peg.2650) or (657313.3.peg.1234 and 657313.3.peg.1629 and 657313.3.peg.2895) or (657313.3.peg.1629 and 657313.3.peg.2618 and 657313.3.peg.2650) or (657313.3.peg.1629 and 657313.3.peg.2618 and 657313.3.peg.2895).
- H+ [extracellular space] + L-serine [extracellular space] <-> H+ [cytosol] + L-serine [cytosol]. L-serine reversible transport via proton symport, no gene assigned.
- H+ [extracellular space] + sulfate [extracellular space] <-> H+ [cytosol] + sulfate [cytosol]. sulfate transport in via proton symport, encoded by 657313.3.peg.1226 or 657313.3.peg.2571.
- ATP [cytosol] + H2O [cytosol] + Spermidine [extracellular space] -> ADP [cytosol] + H+ [cytosol] + phosphate [cytosol] + Spermidine [cytosol]. spermidine transport via ABC system (EC 3.6.3.31), encoded by 657313.3.peg.1824 and 657313.3.peg.1825 and 657313.3.peg.1826.
- ATP [cytosol] + H2O [cytosol] + Stachyose [extracellular space] -> ADP [cytosol] + H+ [cytosol] + phosphate [cytosol] + Stachyose [cytosol]. stachyose transport via ABC system (import), no gene assigned.
- H+ [extracellular space] + Succinate [extracellular space] <-> H+ [cytosol] + Succinate [cytosol]. succinate transport via proton symport, no gene assigned.
- Phosphoenolpyruvate [cytosol] + Sucrose [extracellular space] -> pyruvate [cytosol] + Sucrose 6-phosphate [cytosol]. sucrose transport via PEP:Pyr PTS, encoded by (657313.3.peg.1155 and 657313.3.peg.1234 and 657313.3.peg.1629) or (657313.3.peg.1155 and 657313.3.peg.1629 and 657313.3.peg.2618) or (657313.3.peg.1188 and 657313.3.peg.1234 and 657313.3.peg.1629) or (657313.3.peg.1188 and 657313.3.peg.1629 and 657313.3.peg.2618) or (657313.3.peg.1234 and 657313.3.peg.1629 and 657313.3.peg.2260) or (657313.3.peg.1629 and 657313.3.peg.2260 and 657313.3.peg.2618).
- H+ [cytosol] + Thiamin [extracellular space] <-> H+ [extracellular space] + Thiamin [cytosol]. Thiamine Transport in via Proton Antiport, encoded by 657313.3.peg.2665 or 657313.3.peg.33.
- H+ [extracellular space] + L-threonine [extracellular space] <-> H+ [cytosol] + L-threonine [cytosol]. L-threonine reversible transport via proton symport, no gene assigned.
- H+ [extracellular space] + L-tyrosine [extracellular space] <-> H+ [cytosol] + L-tyrosine [cytosol]. L-tyrosine reversible transport via proton symport, no gene assigned.
- H+ [extracellular space] + uracil [extracellular space] -> H+ [cytosol] + uracil [cytosol]. uracil transport in via proton symport, encoded by 657313.3.peg.2665 or 657313.3.peg.33.
- Urea [extracellular space] <-> Urea [cytosol]. Urea Transport via Facilitate Diffusion, no gene assigned.
- ATP [cytosol] + H2O [cytosol] + L-valine [extracellular space] -> ADP [cytosol] + H+ [cytosol] + phosphate [cytosol] + L-valine [cytosol]. L-valine transport via ABC system, encoded by 657313.3.peg.1314 and 657313.3.peg.1315 and 657313.3.peg.1316 and 657313.3.peg.1317.
- H+ [extracellular space] + Xanthine [extracellular space] -> H+ [cytosol] + Xanthine [cytosol]. xanthine transport in via proton symport, encoded by 657313.3.peg.762.
- aldehydo-D-xylose [extracellular space] <-> aldehydo-D-xylose [cytosol]. D-Xylose Reversible Transport, encoded by 657313.3.peg.1900.
- ATP [cytosol] + H2O [cytosol] + Zinc [extracellular space] -> ADP [cytosol] + H+ [cytosol] + phosphate [cytosol] + Zinc [cytosol]. zinc transport via ABC system (EC 3.6.3.5), encoded by 657313.3.peg.2295 and 657313.3.peg.2296 and 657313.3.peg.2297.
- L-glutamate(1-) [extracellular space] + Sodium [extracellular space] -> L-glutamate(1-) [cytosol] + Sodium [cytosol]. Major Facilitator (Mfs) Tcdb:2.A.18.6.3, encoded by 657313.3.peg.1018 or 657313.3.peg.1347 or 657313.3.peg.1892 or 657313.3.peg.2429.
- Chloride [extracellular space] <-> Chloride [cytosol]. Major Facilitator(MFS) TCDB:2.A.1.14.6, no gene assigned.
- ATP [cytosol] + Cu2+ [extracellular space] + H2O [cytosol] -> ADP [cytosol] + Cu2+ [cytosol] + H+ [cytosol] + phosphate [cytosol]. Copper transport via ABC system (EC 3.6.3.4), encoded by 657313.3.peg.1029 or 657313.3.peg.223 or 657313.3.peg.2560 or 657313.3.peg.2726.
- ATP [cytosol] + Cu2+ [cytosol] + H2O [cytosol] -> ADP [cytosol] + Cu2+ [extracellular space] + H+ [cytosol] + phosphate [cytosol]. Copper export via ATPase (EC 3.6.3, 3.6.3.4), encoded by 657313.3.peg.1029 or 657313.3.peg.223 or 657313.3.peg.2560 or 657313.3.peg.2726.
- potassium [extracellular space] <-> potassium [cytosol]. potassium transport via uniport reversible (facilitated diffusion), encoded by 657313.3.peg.2357.
- H+ [extracellular space] + potassium [cytosol] -> H+ [cytosol] + potassium [extracellular space]. potassium proton antiporter irreversible, encoded by (657313.3.peg.1408 and 657313.3.peg.1409) or (657313.3.peg.158 and 657313.3.peg.159) or (657313.3.peg.2921 and 657313.3.peg.2922).
- ATP [cytosol] + H2O [cytosol] + magnesium [extracellular space] -> ADP [cytosol] + H+ [cytosol] + magnesium [cytosol] + phosphate [cytosol]. magnesium transport via ABC system (EC 3.6.3.2), no gene assigned.
- magnesium [cytosol] <-> magnesium [extracellular space]. magnesium transport in/out via permease (no H+), encoded by 657313.3.peg.2300 or 657313.3.peg.2366.
- ATP [cytosol] + H2O [cytosol] + Putrescine [extracellular space] -> ADP [cytosol] + H+ [cytosol] + phosphate [cytosol] + Putrescine [cytosol]. Putrescine-ABC transport (EC 3.6.3.31), encoded by 657313.3.peg.1824 and 657313.3.peg.1825 and 657313.3.peg.1826.
- Putrescine [cytosol] -> Putrescine [extracellular space]. putrescine excretion (cytosol to extracellular), no gene assigned.
- ATP [cytosol] + H2O [cytosol] + D-ribose [cytosol] -> ADP [cytosol] + H+ [cytosol] + phosphate [cytosol] + D-ribose [extracellular space]. D-ribose transport out via ABC system, encoded by 657313.3.peg.719.
- ATP [cytosol] + H2O [cytosol] + D-ribose [extracellular space] -> ADP [cytosol] + H+ [cytosol] + phosphate [cytosol] + D-ribose [cytosol]. D-ribose transport via ABC system (EC 3.6.3.17), encoded by 657313.3.peg.719.

Genes: 657313.3.peg.1234, 657313.3.peg.1629, 657313.3.peg.776, 657313.3.peg.2618, 657313.3.peg.2875, 657313.3.peg.2876, 657313.3.peg.2877, 657313.3.peg.676, 657313.3.peg.677, 657313.3.peg.2203, 657313.3.peg.2665, 657313.3.peg.33, 657313.3.peg.2650, 657313.3.peg.2895, 657313.3.peg.2137, 657313.3.peg.2138, 657313.3.peg.2402, 657313.3.peg.2403, 657313.3.peg.2404, 657313.3.peg.3112, 657313.3.peg.3113, 657313.3.peg.2252, 657313.3.peg.238, 657313.3.peg.7, 657313.3.peg.8, 657313.3.peg.1478, 657313.3.peg.2144, 657313.3.peg.1029, 657313.3.peg.223, 657313.3.peg.2560, 657313.3.peg.2726, 657313.3.peg.2883, 657313.3.peg.2884, 657313.3.peg.2885, 657313.3.peg.2366, 657313.3.peg.2871, 657313.3.peg.719, 657313.3.peg.1183, 657313.3.peg.1038, 657313.3.peg.2554, 657313.3.peg.385, 657313.3.peg.2222, 657313.3.peg.2224, 657313.3.peg.2534, 657313.3.peg.450, 657313.3.peg.796, 657313.3.peg.1018, 657313.3.peg.1347, 657313.3.peg.1892, 657313.3.peg.3015, 657313.3.peg.3016, 657313.3.peg.3017, 657313.3.peg.154, 657313.3.peg.1314, 657313.3.peg.1315, 657313.3.peg.1316, 657313.3.peg.1317, 657313.3.peg.2357, 657313.3.peg.1408, 657313.3.peg.1409, 657313.3.peg.158, 657313.3.peg.159, 657313.3.peg.2921, 657313.3.peg.2922, 657313.3.peg.3122, 657313.3.peg.1178, 657313.3.peg.1179, 657313.3.peg.1180, 657313.3.peg.1181, 657313.3.peg.1236, 657313.3.peg.1237, 657313.3.peg.1238, 657313.3.peg.1239, 657313.3.peg.2018, 657313.3.peg.681, 657313.3.peg.682, 657313.3.peg.2300, 657313.3.peg.1415, 657313.3.peg.441, 657313.3.peg.70, 657313.3.peg.140, 657313.3.peg.2164, 657313.3.peg.2165, 657313.3.peg.2166, 657313.3.peg.2167, 657313.3.peg.2897, 657313.3.peg.430, 657313.3.peg.807, 657313.3.peg.1824, 657313.3.peg.1825, 657313.3.peg.1826, 657313.3.peg.1417, 657313.3.peg.2149, 657313.3.peg.1226, 657313.3.peg.2571, 657313.3.peg.1155, 657313.3.peg.1188, 657313.3.peg.2260, 657313.3.peg.762, 657313.3.peg.1900, 657313.3.peg.2295, 657313.3.peg.2296, 657313.3.peg.2297, 657313.3.peg.2429

Subsystem: Transport, extracellular